Nitrogen cycle - Dolichospermum sp. UKL201
KEGG pathway doz01310
Organism: Dolichospermum sp. UKL201 (Prokaryotes > Bacteria > Cyanobacteriota > Dolichospermum)
Genes are placed on KEGG's reference pathway by orthology. The organism may not use every step.
Only part of this genome's gene assignments is listed here.
Class: Pathway map

Reactions:
- Nitrogen => Ammonia. 16 ATP + Nitrogen + 8 Reduced ferredoxin + 8 H+ + 16 H2O <=> 16 Orthophosphate + 16 ADP + 8 Oxidized ferredoxin + 2 Ammonia + Hydrogen (R05185, EC 1.18.6.1). Catalysed by nitrogenase molybdenum-iron protein alpha chain: nifD (HEP80_05370).
